Lactobacillus sp. UMNPBX11 (Tjmoutinho/Lactobacillus): Glycolysis / Gluconeogenesis
Organism: Lactobacillus sp. UMNPBX11
17 reactions and 20 genes.
The model file names no subsystems; reactions are grouped by the subsystem or pathway that their identifiers have in BiGG, VMH, KEGG or MetaCyc, so a group may be only a fragment of its pathway.

reaction | equation | compartment | EC | gene rule | PMID
rxn00247_c: ATP:oxaloacetate carboxy-lyase (transphosphorylating;phosphoenolpyruvate-forming) | ATP + Oxaloacetate => ADP + CO2 + Phosphoenolpyruvate | cytosol | 4.1.1.49 | 2042036_._3_._peg_._898 | -
rxn00519_c: ITP:oxaloacetate carboxy-lyase (adding ITP; phosphoenolpyruvate-forming) | Oxaloacetate + ITP <=> CO2 + Phosphoenolpyruvate + IDP | cytosol | 4.1.1.32 | 2042036_._3_._peg_._262 | -
rxn00148_c: ATP:pyruvate 2-O-phosphotransferase | ATP + Pyruvate <=> ADP + Phosphoenolpyruvate + H+ | cytosol | 2.7.1.40 | 2042036_._3_._peg_._279 | -
rxn00459_c: 2-phospho-D-glycerate hydro-lyase (phosphoenolpyruvate-forming) | 2-Phospho-D-glycerate <=> H2O + Phosphoenolpyruvate | cytosol | 4.2.1.11 | 2042036_._3_._peg_._795 | -
rxn03482_c: Salicin 6-phosphate glucohydrolase | H2O + Salicin-6P => beta-D-Glucose 6-phosphate + Saligenin | cytosol | 3.2.1.86 | (2042036_._3_._peg_._1072 or 2042036_._3_._peg_._1214 or 2042036_._3_._peg_._787 or 2042036_._3_._peg_._791) or (2042036_._3_._peg_._1072 or 2042036_._3_._peg_._1214 or 2042036_._3_._peg_._787 or 2042036_._3_._peg_._791) | -
rxn02380_c: beta-D-Glucose 6-phosphate ketol-isomerase | beta-D-Glucose 6-phosphate <=> D-fructose-6-phosphate | cytosol | 5.3.1.9 | 2042036_._3_._peg_._1097 | -
rxn01977_c: alpha-D-Glucose 6-phosphate ketol-isomerase | D-glucose-6-phosphate <=> beta-D-Glucose 6-phosphate | cytosol | 5.1.3.15, 5.3.1.9 | 2042036_._3_._peg_._1097 | -
rxn00781_c: D-Glyceraldehyde-3-phosphate:NAD+ oxidoreductase(phosphorylating) | NAD + Phosphate + Glyceraldehyde3-phosphate <=> NADH + H+ + 1,3-Bisphospho-D-glycerate | cytosol | 1.2.1.12, 1.2.1.59 | 2042036_._3_._peg_._1048 | -
rxn01100_c: ATP:3-phospho-D-glycerate 1-phosphotransferase | ATP + 3-Phosphoglycerate <=> ADP + 1,3-Bisphospho-D-glycerate | cytosol | 2.7.2.3 | 2042036_._3_._peg_._1049 | -
rxn00305_c: GTP:oxaloacetate carboxy-lyase (adding GTP;phosphoenolpyruvate-forming) | Oxaloacetate + GTP => CO2 + GDP + Phosphoenolpyruvate | cytosol | 4.1.1.32 | 2042036_._3_._peg_._262 | -
rxn00499_c: (S)-Lactate:NAD+ oxidoreductase | NAD + L-Lactate <=> NADH + Pyruvate + H+ | cytosol | 1.1.1.27 | (2042036_._3_._peg_._1025 or 2042036_._3_._peg_._549 or 2042036_._3_._peg_._870) or (2042036_._3_._peg_._1025 or 2042036_._3_._peg_._549 or 2042036_._3_._peg_._870) | -
rxn00747_c: D-glyceraldehyde-3-phosphate aldose-ketose-isomerase | Glyceraldehyde3-phosphate <=> Glycerone-phosphate | cytosol | 5.3.1.1 | 2042036_._3_._peg_._1050 | -
rxn03481_c: Arbutin 6-phosphate glucohydrolase | H2O + Arbutin-6P => Quinol + beta-D-Glucose 6-phosphate | cytosol | 3.2.1.86 | (2042036_._3_._peg_._1072 or 2042036_._3_._peg_._1214 or 2042036_._3_._peg_._787 or 2042036_._3_._peg_._791) or (2042036_._3_._peg_._1072 or 2042036_._3_._peg_._1214 or 2042036_._3_._peg_._787 or 2042036_._3_._peg_._791) | -
rxn01106_c: 2-Phospho-D-glycerate 2,3-phosphomutase | 2-Phospho-D-glycerate <=> 3-Phosphoglycerate | cytosol | 5.4.2.1, 5.4.2.11, 5.4.2.12 | 2042036_._3_._peg_._367 or 2042036_._3_._peg_._622 | -
rxn00543_c: Ethanol:NAD+ oxidoreductase | NAD + Ethanol <=> NADH + H+ + Acetaldehyde | cytosol | 1.1.1.1, 1.1.1.71 | 2042036_._3_._peg_._908 or 2042036_._3_._peg_._908 | -
rxn00704_c: alpha-D-Glucose 1-phosphate 1,6-phosphomutase | Glucose-1-phosphate <=> D-glucose-6-phosphate | cytosol | 5.4.2.2, 5.4.2.5 | 2042036_._3_._peg_._1336 | -
rxn01171_c: D-glucose 1-epimerase | D-Glucose <=> beta-D-Glucose | cytosol | 5.1.3.3 | 2042036_._3_._peg_._1594 | -

Genes: 2042036_._3_._peg_._898, 2042036_._3_._peg_._262, 2042036_._3_._peg_._279, 2042036_._3_._peg_._1072, 2042036_._3_._peg_._1214, 2042036_._3_._peg_._787, 2042036_._3_._peg_._791, 2042036_._3_._peg_._1048, 2042036_._3_._peg_._1097, 2042036_._3_._peg_._1025, 2042036_._3_._peg_._549, 2042036_._3_._peg_._870, 2042036_._3_._peg_._1050, 2042036_._3_._peg_._1049, 2042036_._3_._peg_._367, 2042036_._3_._peg_._622, 2042036_._3_._peg_._908, 2042036_._3_._peg_._795, 2042036_._3_._peg_._1336, 2042036_._3_._peg_._1594